One subsystem of ML_bin_5_pep (JianfengLiu1/Biohydrogen_GEMs_iMeta), a genome-scale metabolic model of an organism or community that the file does not name: 3 reactions and 2 genes.
The model file names no subsystems; reactions are grouped by the subsystem or pathway that their identifiers have in BiGG, VMH, KEGG or MetaCyc, so a group may be only a fragment of its pathway.

reaction | equation | compartment | EC | gene rule | PMID
DACL | 4-aminobenzoate-glutamate + H2O + H+ <-> 4-Aminobenzoate + D-Glutamate | cytosol | - | ML_bin_5_GM000472 | -
Dihydropteroate synthase | 2 Amino 4 hydroxy 6 hydroxymethyl 7 8 dihydropteridine + 4-Aminobenzoate -> Dihydropteroate + H2O | cytosol | - | ML_bin_5_GM002120 | -
Dihydroneopterin aldolase | Dihydroneopterin -> 2 Amino 4 hydroxy 6 hydroxymethyl 7 8 dihydropteridine + Glycolaldehyde | cytosol | - | - | -

Subsystem: Folate biosynthesis